O-glycan metabolism in Homo sapiens
Subsystem of blankName (saracardoso/Metabolic_Models), a genome-scale metabolic model of Homo sapiens. It holds 19 reactions and 33 genes.

1. MAR07197
   [protein] + serine -> [protein]-L-serine + H2O  (cytosol) Closed in the default model.

2. MAR07436, EC 2.4.1.41
   [protein]-L-serine + UDP-N-acetyl-D-galactosamine -> H+ + Tn-antigen + UDP  (Golgi apparatus)
   Genes: GALNT16 or GALNTL5 or GALNT7 or GALNT18 or GALNT3 or GALNT12 or GALNT8 or GALNT15 or GALNT5 or GALNT6 or GALNT1 or GALNT2 or GALNT13 or GALNT14 or GALNT10 or GALNTL6 or GALNT11 or GALNT9 or GALNT17 or GALNT4 or POC1B-GALNT4
   KEGG R05907; MetaNetX MNXR100001, MNXR109937

3. MAR07174, EC 2.4.1.147
   Tn-antigen + UDP-N-acetylglucosamine -> core 3 + H+ + UDP  (Golgi apparatus)
   Genes: B3GNT6
   KEGG R05909; MetaNetX MNXR96855 Closed in the default model.

4. MAR07175, EC 2.4.1.148
   core 3 + UDP-N-acetylglucosamine -> core 4 + H+ + UDP  (Golgi apparatus)
   Genes: GCNT3 or B3GNT6
   KEGG R05915; MetaNetX MNXR96856 Closed in the default model.

5. MAR07180, EC 2.4.1.102
   Tn-antigen + UDP-N-acetylglucosamine -> G00031 + H+ + UDP  (Golgi apparatus)
   Genes: GCNT3 or GCNT4 or GCNT1
   KEGG R05910; MetaNetX MNXR109938 Closed in the default model.

6. MAR07181, EC 2.4.1.-
   G00031 + UDP-galactose -> G00032 + H+ + UDP  (Golgi apparatus)
   Genes: B4GALT5
   KEGG R07628; MetaNetX MNXR111230 Closed in the default model.

7. MAR07183, EC 2.4.99.3
   CMP-N-acetylneuraminate + Tn-antigen -> CMP + H+ + sialyl-Tn antigen  (Golgi apparatus)
   Genes: ST6GALNAC1
   KEGG R05911; MetaNetX MNXR102026

8. MAR07438, EC 2.4.1.122
   Tn-antigen + UDP-galactose -> H+ + T-antigen + UDP  (Golgi apparatus)
   Genes: C1GALT1 or C1GALT1C1
   KEGG R05908; MetaNetX MNXR101800

9. MAR07171, EC 2.4.99.4
   CMP-N-acetylneuraminate + T-antigen -> CMP + H+ + sialyl-T antigen  (Golgi apparatus)
   Genes: ST3GAL1 or ST3GAL4 or ST3GAL2
   KEGG R05913; MetaNetX MNXR104147, MNXR108986

10. MAR07172, EC 2.4.99.3
   CMP-N-acetylneuraminate + sialyl-T antigen -> CMP + disialyl-T antigen + H+  (Golgi apparatus)
   Genes: ST6GALNAC1
   KEGG R05914; MetaNetX MNXR102025, MNXR109939

11. MAR07440, EC 2.4.1.102
   T-antigen + UDP-N-acetylglucosamine -> core 2 + H+ + UDP  (Golgi apparatus)
   Genes: GCNT3 or GCNT4 or GCNT1
   MetaNetX MNXR96854 Closed in the default model.

12. MAR08255, EC 2.4.1.-
   core 2 + UDP-N-acetylglucosamine -> glcnac-alpha-1,4-core 2 + H+ + UDP  (Golgi apparatus)
   Genes: A4GNT
   MetaNetX MNXR95131 Closed in the default model.

13. MAR08254, EC 2.4.1.-
   T-antigen + UDP-N-acetylglucosamine -> glcnac-alpha-1,4-core 1 + H+ + UDP  (Golgi apparatus)
   Genes: A4GNT
   MetaNetX MNXR95130 Closed in the default model.

14. MAR08256
   Tn-antigen + UDP-N-acetyl-D-galactosamine -> core 5 + H+ + UDP  (Golgi apparatus)
   MetaNetX MNXR96858 Closed in the default model.

15. MAR08257
   Tn-antigen + UDP-N-acetylglucosamine -> core 6 + H+ + UDP  (Golgi apparatus)
   Genes: GCNT1
   MetaNetX MNXR96859 Closed in the default model.

16. MAR08258
   core 6 + UDP-galactose -> F1alpha + H+ + UDP  (Golgi apparatus)
   MetaNetX MNXR101801 Closed in the default model.

17. MAR08260
   Tn-antigen + UDP-N-acetyl-D-galactosamine -> core 7 + H+ + UDP  (Golgi apparatus)
   MetaNetX MNXR96860 Closed in the default model.

18. MAR08261
   Tn-antigen + UDP-galactose -> core 8 + H+ + UDP  (Golgi apparatus)
   MetaNetX MNXR96863 Closed in the default model.

19. Galnac Transferase, Golgi Apparatus, EC 2.4.1.41
   UDP-N-acetyl-D-galactosamine + Protein-Linked Serine Or Threonine Residue (O-Glycosylation Site) -> H+ + Tn-antigen + UDP  (Golgi apparatus)
   Genes: GALNT7 or GALNT3 or GALNT12 or GALNT8 or GALNT15 or GALNT5 or GALNT6 or GALNT1 or GALNT2 or GALNT13 or GALNT14 or GALNT10 or GALNT11 or GALNT9 or GALNT4
   Evidence: PMID 10767557, 12417297, 12507512, 12634319, 15147861, 9765313
   MetaNetX MNXR100001 Closed in the default model.